One subsystem of Path2Models BMID000000141210, a genome-scale metabolic model of Fibrobacter succinogenes (strain ATCC 19169 / S85): 34 reactions and 19 genes.
The model assigns no subsystems; reactions are grouped by the KEGG pathway of their KEGG reaction, so a group may be only a fragment of its pathway. Arrows are two-way because the pipeline did not curate directions.

1. D-fructose-1,6-bisphosphate D-glyceraldehyde-3-phosphate-lyase (glycerone-phosphate-forming), EC 4.1.2.13
   D-fructofuranose 1,6-bisphosphate(4-) ⇌ D-glyceraldehyde 3-phosphate + glycerone phosphate  (intracellular)
   Genes: Fisuc_2891
   KEGG R01068, R01070

2. D-glyceraldehyde-3-phosphate:NAD+ oxidoreductase (phosphorylating), EC 1.2.1.12, 1.2.1.13, 1.2.1.59
   H(+) + NADH(2-) + 3-phosphonato-D-glyceroyl phosphate(4-) ⇌ D-glyceraldehyde 3-phosphate + NAD(+) + phosphate  (intracellular)
   Genes: Fisuc_0102
   KEGG R01061

3. D-glyceraldehyde-3-phosphate aldose-ketose-isomerase, EC 5.3.1.1
   glycerone phosphate ⇌ D-glyceraldehyde 3-phosphate  (intracellular)
   Genes: Fisuc_2368
   KEGG R01015

4. D-glyceraldehyde-3-phosphate:NADP+ oxidoreductase (phosphorylating), EC 1.2.1.13, 1.2.1.59
   H(+) + 3-phosphonato-D-glyceroyl phosphate(4-) + NADPH ⇌ NADP(+) + D-glyceraldehyde 3-phosphate + phosphate  (intracellular)
   Genes: Fisuc_0102
   KEGG R01063

5. Acetaldehyde:NADP+ oxidoreductase, EC 1.2.1.3, 1.2.1.4, 1.2.1.5
   H2O + NADP(+) + acetaldehyde ⇌ 2 H(+) + acetate + NADPH  (intracellular)
   Genes: Fisuc_3100
   KEGG R00711

6. Acetaldehyde:NAD+ oxidoreductase, EC 1.17.1.4, 1.2.1.18, 1.2.1.19, 1.2.1.21, 1.2.1.22, 1.2.1.24, 1.2.1.28, 1.2.1.3, 1.2.1.31, 1.2.1.32, 1.2.1.36, 1.2.1.39, 1.2.1.41, 1.2.1.46, 1.2.1.47, 1.2.1.48, 1.2.1.5, 1.2.1.69, 1.2.1.8, 1.5.1.12
   H2O + acetaldehyde + NAD(+) ⇌ 2 H(+) + NADH(2-) + acetate  (intracellular)
   Genes: Fisuc_3100
   KEGG R00710

7. Acetate:CoA ligase (AMP-forming), EC 6.2.1.1
   diphosphate(3-) + AMP + acetyl-CoA(4-) ⇌ CoA + acetate + ATP  (intracellular)
   Genes: Fisuc_3031
   KEGG R00235

8. Acetate:CoA ligase (ADP-forming), EC 6.2.1.13
   CoA + acetate + ATP ⇌ acetyl-CoA(4-) + ADP + phosphate  (intracellular)
   Genes: Fisuc_3031
   KEGG R00229

9. pyruvate:ferredoxin 2-oxidoreductase (CoA-acetylating), EC 1.2.7.-, 1.2.7.1
   H(+) + CO(2) + reduced ferredoxin + acetyl-CoA(4-) ⇌ CoA + oxidized ferredoxin + pyruvate  (intracellular)
   Genes: Fisuc_1044 or Fisuc_2881
   KEGG R01196

10. pyruvate:thiamin diphosphate acetaldehydetransferase (decarboxylating), EC 1.2.4.1, 2.2.1.6, 4.1.1.1
   H(+) + H(+) + pyruvate + Thiamine diphosphate ⇌ CO(2) + 2-Hydroxyethyl-ThPP  (intracellular)
   Genes: Fisuc_2714 or Fisuc_2715 or Fisuc_2831
   KEGG R00014

11. GTP:oxaloacetate carboxy-lyase (adding GTP;phosphoenolpyruvate-forming), EC 4.1.1.32
   H(+) + oxaloacetate + GTP ⇌ CO(2) + GDP(2-) + phosphoenolpyruvate  (intracellular)
   Genes: Fisuc_2949
   KEGG R00431

12. ITP:oxaloacetate carboxy-lyase (adding ITP; phosphoenolpyruvate-forming), EC 4.1.1.32, 4.1.1.49
   H(+) + CO(2) + phosphoenolpyruvate + IDP ⇌ ITP(3-) + oxaloacetate  (intracellular)
   Genes: Fisuc_2949
   KEGG R00726

13. ATP:oxaloacetate carboxy-lyase (transphosphorylating;phosphoenolpyruvate-forming), EC 4.1.1.49
   CO(2) + ADP + phosphoenolpyruvate ⇌ ATP + oxaloacetate  (intracellular)
   Genes: Fisuc_2949
   KEGG R00341

14. 2-phospho-D-glycerate hydro-lyase (phosphoenolpyruvate-forming), EC 4.2.1.11
   H2O + phosphoenolpyruvate ⇌ 2-phospho-D-glycerate  (intracellular)
   Genes: Fisuc_1261
   KEGG R00658

15. 2-Phospho-D-glycerate 2,3-phosphomutase, EC 5.4.2.1, 5.4.2.4
   3-phospho-D-glycerate ⇌ 2-phospho-D-glycerate  (intracellular)
   Genes: Fisuc_0768
   KEGG R01518

16. ATP:pyruvate 2-O-phosphotransferase, EC 2.7.1.40
   pyruvate + ATP ⇌ H(+) + ADP + phosphoenolpyruvate  (intracellular)
   Genes: Fisuc_2491
   KEGG R00200

17. ethanol:NAD+ oxidoreductase, EC 1.1.1.1, 1.1.1.6, 1.1.1.71, 1.1.1.78
   H(+) + NADH(2-) + acetaldehyde ⇌ ethanol + NAD(+)  (intracellular)
   Genes: Fisuc_1458
   KEGG R00754

18. Ethanol:NADP+ oxidoreductase, EC 1.1.1.1, 1.1.1.184, 1.1.1.191, 1.1.1.2, 1.1.1.21, 1.1.1.215, 1.1.1.263, 1.1.1.265, 1.1.1.283, 1.1.1.71, 1.1.1.72, 1.1.1.79, 1.1.1.91
   H(+) + NADPH + acetaldehyde ⇌ ethanol + NADP(+)  (intracellular)
   Genes: Fisuc_1458
   KEGG R00746

19. ethanol:cytochrome c oxidoreductase, EC 1.1.2.8
   2 H(+) + 2 ferrocytochrome c + acetaldehyde ⇌ 2 ferricytochrome c + ethanol  (intracellular)
   Genes: Fisuc_1458
   KEGG R05198

20. ethanol:cytochrome c oxidoreductase, EC 1.1.2.7
   2 H(+) + 2 a reduced cytochrome cL + acetaldehyde ⇌ ethanol + 2 Cytochrome cL  (intracellular)
   Genes: Fisuc_1458
   KEGG R09127

21. ATP:D-fructose-6-phosphate 1-phosphotransferase, EC 2.7.1.11
   H(+) + D-fructofuranose 1,6-bisphosphate(4-) + ADP ⇌ ATP + beta-D-fructofuranose 6-phosphate(2-)  (intracellular)
   Genes: Fisuc_1322
   KEGG R00756, R04779

22. alpha-D-Glucose 6-phosphate ketol-isomerase, EC 5.3.1.9
   beta-D-fructofuranose 6-phosphate(2-) ⇌ alpha-D-glucose 6-phosphate(2-)  (intracellular)
   Genes: Fisuc_1204
   KEGG R02740

23. alpha-D-Glucose 6-phosphate ketol-isomerase, EC 5.1.3.15, 5.3.1.9
   alpha-D-glucose 6-phosphate(2-) ⇌ beta-D-glucose 6-phosphate(2-)  (intracellular)
   Genes: Fisuc_1204
   KEGG R02739

24. D-glucose-6-phosphate aldose-ketose-isomerase, EC 5.3.1.9
   beta-D-fructofuranose 6-phosphate(2-) ⇌ beta-D-glucose 6-phosphate(2-)  (intracellular)
   Genes: Fisuc_1204
   KEGG R00771, R03321

25. ATP:beta-D-glucose 6-phosphotransferase, EC 2.7.1.1, 2.7.1.2
   H(+) + beta-D-glucose 6-phosphate(2-) + ADP ⇌ beta-D-glucose + ATP  (intracellular)
   Genes: Fisuc_1107
   KEGG R01600

26. Polyphosphate:D-glucose 6-phosphotransferase, EC 2.7.1.63
   beta-D-glucose + an oligophosphate ⇌ an oligophosphate + beta-D-glucose 6-phosphate(2-)  (intracellular)
   Genes: Fisuc_1107
   KEGG R02187

27. Polyphosphate:D-glucose 6-phosphotransferase, EC 2.7.1.63
   an oligophosphate + alpha-D-glucose ⇌ an oligophosphate + alpha-D-glucose 6-phosphate(2-)  (intracellular)
   Genes: Fisuc_1107
   KEGG R02189

28. ATP:alpha-D-glucose 6-phosphotransferase, EC 2.7.1.1, 2.7.1.2
   H(+) + alpha-D-glucose 6-phosphate(2-) + ADP ⇌ ATP + alpha-D-glucose  (intracellular)
   Genes: Fisuc_1107
   KEGG R01786

29. alpha-D-Glucose 6-phosphate phosphohydrolase, EC 3.1.3.9
   H2O + alpha-D-glucose 6-phosphate(2-) ⇌ phosphate + alpha-D-glucose  (intracellular)
   Genes: Fisuc_1107
   KEGG R01788

30. ADP:D-glucose 6-phosphotransferase, EC 2.7.1.147
   H(+) + AMP + alpha-D-glucose 6-phosphate(2-) ⇌ ADP + alpha-D-glucose  (intracellular)
   Genes: Fisuc_1107
   KEGG R09085

31. ADP:D-glucose 6-phosphotransferase, EC 2.7.1.147
   H(+) + AMP + beta-D-glucose 6-phosphate(2-) ⇌ beta-D-glucose + ADP  (intracellular)
   Genes: Fisuc_1107
   KEGG R09086

32. D-Fructose-1,6-bisphosphate 1-phosphohydrolase, EC 3.1.3.11
   H2O + D-fructofuranose 1,6-bisphosphate(4-) ⇌ beta-D-fructofuranose 6-phosphate(2-) + phosphate  (intracellular)
   Genes: Fisuc_1322
   KEGG R00762, R04780

33. ADP:D-fructose-6-phosphate 1-phosphotransferase, EC 2.7.1.146
   H(+) + AMP + D-fructofuranose 1,6-bisphosphate(4-) ⇌ ADP + beta-D-fructofuranose 6-phosphate(2-)  (intracellular)
   Genes: Fisuc_1322
   KEGG R05805, R09084

34. ATP:3-phospho-D-glycerate 1-phosphotransferase, EC 2.7.2.3
   3-phosphonato-D-glyceroyl phosphate(4-) + ADP ⇌ 3-phospho-D-glycerate + ATP  (intracellular)
   Genes: Fisuc_0381
   KEGG R01512

Subsystem: Glycolysis / Gluconeogenesis